# ABC transporters - Flavobacterium psychrophilum V3-5
KEGG pathway fpv02010
Organism: Flavobacterium psychrophilum V3-5 (Prokaryotes > Bacteria > Bacteroidota > Flavobacterium)
The steps and any description are KEGG's general ones. This genome's genes are matched to them by orthology.
Class: Environmental Information Processing > Membrane transport

The ATP-binding cassette (ABC) transporters form one of the largest known protein families, and are widespread in bacteria, archaea, and eukaryotes. They couple ATP hydrolysis to active transport of a wide variety of substrates such as ions, sugars, lipids, sterols, peptides, proteins, and drugs. The structure of a prokaryotic ABC transporter usually consists of three components; typically two integral membrane proteins each having six transmembrane segments, two peripheral proteins that bind and hydrolyze ATP, and a periplasmic (or lipoprotein) substrate-binding protein. Many of the genes for the three components form operons as in fact observed in many bacterial and archaeal genomes. On the other hand, in a typical eukaryotic ABC transporter, the membrane spanning protein and the ATP-binding protein are fused, forming a multi-domain protein with the membrane-spanning domain (MSD) and the nucleotide-binding domain (NBD).

Interactions and regulation (reference wiring, genes placed by orthology):
Key: -> activation, -| inhibition, => induced expression, =| repressed expression, --- binding, -+- dissociation, ..> indirect effect, -/- lost interaction, ... state change.
Orthophosphate is linked to the complex of pstB + IA03_01765 [pstA] + IA03_01760 [pstC] + IA03_01755 [pstS] (relation type not given)
Lipopolysaccharide is linked to the complex of IA03_06080 [wzt] + IA03_06085 [wzm] (relation type not given)
Lipoprotein is linked to the complex of IA03_03150 [lolD]/IA03_04315 [lolD] + IA03_01100 [lolC_E_F]/IA03_04320 [lolC_E_F]/IA03_10825 [lolC_E_F] (relation type not given)
Lipopolysaccharide is linked to the complex of IA03_05920 [lptB] + IA03_03065 [lptG] + IA03_07670 [lptF] (relation type not given)
Phospholipid is linked to the complex of IA03_06635 [mlaF] + IA03_06630 [mlaE] + IA03_03775 [mlaD] (relation type not given)

Genes:
IA03_03775: organic solvent ABC transporter substrate-binding protein [K02067]
IA03_06630: ABC transporter permease [K02066]
IA03_06635: phosphonate ABC transporter ATP-binding protein [K02065]
IA03_01755: phosphate-binding protein [K02040]
IA03_01760: phosphate ABC transporter permease [K02037]
IA03_01765: phosphate ABC transporter permease [K02038]
pstB (IA03_01770): phosphate ABC transporter ATP-binding protein [K02036; EC 7.3.2.1]
IA03_06085: ABC transporter permease [K09690]
IA03_06080: hypothetical protein [K09691; EC 7.5.2.14]
IA03_01100: membrane protein [K09808]
IA03_04320: membrane protein [K09808]
IA03_10825: transmembrane permease [K09808]
IA03_03150: lipoprotein ABC transporter ATP-binding protein [K09810; EC 7.6.2.-]
IA03_04315: ATP-binding protein [K09810; EC 7.6.2.-]
IA03_07670: permease [K07091]
IA03_03065: membrane protein [K11720]
IA03_05920: ABC transporter [K06861; EC 7.5.2.5]
IA03_11700: cell division protein FtsX [K09811]
IA03_02595: phosphonate ABC transporter ATP-binding protein [K09812]
IA03_05410: antibiotic ABC transporter ATP-binding protein [K11085; EC 7.5.2.6]
IA03_02660: ABC transporter [K18889]
IA03_06840: antibiotic ABC transporter ATP-binding protein [K18890]
